ModelinRefCondition_met_L_c (bgoli/cbmpy-dev): genome-scale metabolic model of an organism or community that the file does not name
File ModelinRefCondition_met_L_c.xml in the GitHub repository bgoli/cbmpy-dev.
Model "FAMESynFBAModel_5a03c09ddb57799ed03435916b9114e0" (cbmpy_fbc_model) generated with CBMPy (0.7.3.346) on Sun, 09 Oct 2016 21:57:28.

The model has 905 reactions, 817 metabolites and 0 genes. Metabolites by compartment: cytosol 696, periplasm 59, extracellular space 52, thylakoid lumen 10.
The model file names no subsystems; reactions are grouped by the subsystem or pathway that their identifiers have in BiGG, VMH, KEGG or MetaCyc, so a group may be only a fragment of its pathway.

Subsystems (reactions, genes):
- Cell Envelope Biosynthesis: 70, 0
- Cofactor and Prosthetic Group Biosynthesis: 67, 0
- Exchange and demand reactions: 61, 0
- Reactions with no subsystem: 47, 0
- Transport, Outer Membrane Porin: 44, 0
- Nucleotide Salvage Pathway: 40, 0
- Transport: 35, 0
- Arginine and proline metabolism: 34, 0
- Fatty acid biosynthesis: 30, 0
- Glycerophospholipid metabolism: 24, 0
- Transport, Inner Membrane: 23, 0
- Galactolipids metabolism: 23, 0
- Glycolysis / Gluconeogenesis: 22, 0
- Alternate Carbon Metabolism: 19, 0
- Tyrosine, Tryptophan, and Phenylalanine Metabolism: 19, 0
- tRNA charging: 19, 0
- Porphyrin and chlorophyll metabolism: 19, 0
- Purine and Pyrimidine Biosynthesis: 17, 0
- Oxidative Phosphorylation: 16, 0
- Valine, leucine, and isoleucine metabolism: 14, 0
- Carotenoid biosynthesis: 13, 0
- Pentose phosphate pathway: 12, 0
- Folate Metabolism: 12, 0
- Photosynthesis: 11, 0
- Inorganic Ion Transport and Metabolism: 11, 0
- Sulfolipid Biosynthesis: 10, 0
- Histidine metabolism: 10, 0
- Threonine and Lysine Metabolism: 10, 0
- Citric Acid Cycle: 7, 0
- Ubiquinone and other pterpenoids biosynthesis: 7, 0
- Alanine and Aspartate Metabolism: 6, 0
- Cysteine Metabolism: 6, 0
- Glutamate metabolism: 6, 0
- Lipopolysaccharide Biosynthesis / Recycling: 5, 0
- Pyruvate metabolism: 5, 0
- Glyoxylate and dicarboxylate metabolism: 5, 0
- Nitrogen metabolism: 5, 0
- Methionine Metabolism: 5, 0
- Vitamins and Cofactor Biosynthesis: 4, 0
- Riboflavin metabolism: 3, 0
- Starch and sucrose metabolism: 3, 0
- Fructose and mannose metabolism: 3, 0
- Terpenoid backbone biosynthesis: 3, 0
- Methylglyoxal Metabolism: 3, 0
- Anaplerotic Reactions: 3, 0
- Membrane Lipid Metabolism: 3, 0
- Peptidoglycan biosynthesis: 2, 0
- Vitamin B6 metabolism: 2, 0
- Butanoate metabolism: 2, 0
- Glyoxylate Metabolism: 2, 0
- Cofactor biosynthesis: Vitamin B12: 2, 0
- Heme Degradation: 2, 0
- PHB byosynthesis: 2, 0
- Nucleotides: 2, 0
- cyanophycin metabolism: 2, 0
- Central Metabolism: 2, 0
- Steroid biosynthesis: 2, 0
- Purine metabolism: 2, 0
- NAD Metabolism: 2, 0
- Pyrimidine metabolism: 2, 0
- Gluconeogenesis: 2, 0
- Glycine, serine, alanine, and threonine metabolism: 2, 0
- Polyprenyl Metabolism: 2, 0
- Glycogen and sucrose metabolism: 2, 0
- Tyrosine metabolism: 2, 0
- Folate biosynthesis: 2, 0
- Galactose metabolism: 2, 0
- Glutathione metabolism: 2, 0
- Glycine and Serine Metabolism: 2, 0
- Purine synthesis: 2, 0
- Transport: Thylakoid Membrane: 2, 0
- Nucleotide Metabolism: 1, 0
- Tetrahydrobiopterin: 1, 0
- ROS Detoxification: 1, 0
- Respiration: 1, 0
- Carbon fixation: 1, 0
- TCA cycle: 1, 0
- Amino Acid Metabolism: 1, 0
- Sulfur Cysteine and methionine metabolism: 1, 0
- Sterol Metabolism: 1, 0
- beta-Alanine metabolism: 1, 0
- Pyridoxine Metabolism: 1, 0
- Hydrogen production: 1, 0
- Phenylalanine metabolism: 1, 0
- Transport, Outer Membrane: 1, 0
- Cholesterol metabolism: 1, 0
- Thiamin Biosynthesis: 1, 0
- Thiamine metabolism: 1, 0
- CoA Biosynthesis: 1, 0
- Transport, extracellular: 1, 0
- Urea cycle/amino group metabolism: 1, 0
- Calvin cycle/Pentose phosphate pathway: 1, 0
- Biomass and maintenance functions: 1, 0
- IMP Biosynthesis: 1, 0
- Transport, ABC system: 1, 0
- Vitamin B12 metabolism: 1, 0
- COA SYNTHESIS: 1, 0
- Tryptophan metabolism: 1, 0
- Peptidoglycan Metabolism: 1, 0
- Cofactor and Prosthetic Group Biosynthesis, Porphyrin and Chlorophyll Metabolism: 1, 0
- Heme synthesis: 1, 0
- Inositol phosphate metabolism: 1, 0
- Terpenoid Biosynthesis: 1, 0
- Phenylalanine, tyrosine and tryptophan biosynthesis: 1, 0
- Glycerolipid metabolism: 1, 0
- Phylloquinone biosynthesis: 1, 0
- Glycine, serine and threonine metabolism: 1, 0
- Methionine and cysteine metabolism: 1, 0
- UREA CYCLE: 1, 0
- Photorespiration/Glyoxylate Degredation: 1, 0
- Aminosugar metabolism: 1, 0
- Carbohydrate Metabolism: 1, 0

Biomass reaction BiomassLipid: 0.13211 Digalactosyl-diacylglycerol(n-C16) + 0.009757 Digalactosyl-diacylglycerol(n-C16_1) + 0.00226 Digalactosyl-diacylglycerol(n-C18_0) + 0.002953 Digalactosyl-diacylglycerol(n-C18_1) + 0.002953 Digalactosyl-diacylglycerol(n-C18_1) + 0.033727 Digalactosyl-diacylglycerol(n-C18_2) + 0.073361 Digalactosyl-diacylglycerol(n-C18_3) + 0.000963 Digalactosyl-diacylglycerol(n-C18_3) + 0.00398 Digalactosyl-diacylglycerol(n-C18_4) + 0.192938 1,2-Diacyl-3-beta-D-galactosyl-sn-glycerol (n-C16) + 0.01123 1,2-Diacyl-3-beta-D-galactosyl-sn-glycerol (n-C16_1) + 0.000497 1,2-Diacyl-3-beta-D-galactosyl-sn-glycerol (n-C18_0) + 0.004602 1,2-Diacyl-3-beta-D-galactosyl-sn-glycerol (n-C18_1) + 0.004602 1,2-Diacyl-3-beta-D-galactosyl-sn-glycerol (n-C18_1) + 0.061434 1,2-Diacyl-3-beta-D-galactosyl-sn-glycerol (n-C18_2) + 0.091587 1,2-Diacyl-3-beta-D-galactosyl-sn-glycerol (n-C18_3) + 0.00046 1,2-Diacyl-3-beta-D-galactosyl-sn-glycerol (n-C18_3) + 0.002761 1,2-Diacyl-3-beta-D-galactosyl-sn-glycerol (n-C18_4) + 0.05087 Phosphatidylglycerol (dihexadecanoyl, n-C16_0) + 0.000867 Phosphatidylglycerol (dihexadec-9-enoyl, n-C16_1) + 0.001744 Phosphatidylglycerol (dioctadecanoyl, n-C18_0) + 0.003246 Phosphatidylglycerol (dioctadec-9-enoyl, n-C18_1) + 0.003246 Phosphatidylglycerol (dioctadec-enoyl, n-C18_1) + 0.032967 Phosphatidylglycerol (dioctadec-9-12-dienoyl, n-C18_2) + 6e-06 Phosphatidylglycerol (dioctadec-6-9-12-trienoyl, n-C18_3) + 0.008236 Phosphatidylglycerol (dioctadec-9-12-15-trienoyl, n-C18_3) + 6e-06 Phosphatidylglycerol (dioctadec-6-9-12-15-tetraenoyl, n-C18_4) + 0.151958 Sulfoquinovosyldiacylglycerol (n-C16_0) + 0.017555 Sulfoquinovosyldiacylglycerol (n-C16_1) + 0.003336 Sulfoquinovosyldiacylglycerol (n-C18_0) + 0.01952 Sulfoquinovosyldiacylglycerol (n-C18_1) + 0.01952 Sulfoquinovosyldiacylglycerol (n-C18_1) + 0.051887 Sulfoquinovosyldiacylglycerol (n-C18_2) + 0.001606 Sulfoquinovosyldiacylglycerol (n-C18_3) + 0.002224 Sulfoquinovosyldiacylglycerol (n-C18_3) + 6e-06 Sulfoquinovosyldiacylglycerol (n-C18_4) => Biomass Lipid

Biomass reaction BiomassProtein: 0.0849442 L-Alanine + 0.050423 L-Arginine + 0.0405602 L-Asparagine + 0.050323 L-Aspartate + 0.00996374 L-Cysteine + 0.0556556 L-Glutamine + 0.0605881 L-Glutamate + 0.0738726 Glycine + 0.018619 L-Histidine + 0.0628011 L-Isoleucine + 0.114131 L-Leucine + 0.0418688 L-Lysine + 0.0196255 L-Methionine + 0.040158 L-Phenylalanine + 0.0513274 L-Proline + 0.0580707 L-Serine + 0.0549512 L-Threonine + 0.0154991 L-Tryptophan + 0.0291865 L-Tyrosine + 0.0674315 L-Valine + 4.32 ATP + 4.32 H2O => 4.32 ADP + 4.32 Phosphate + 4.32 H+ + Biomass Protein